Terpenoid backbone biosynthesis in an organism or community that the file does not name
Subsystem of SRR9220700.asm1 (Gibbons-Lab/2021_microbiome_course_data), a genome-scale metabolic model of an organism or community that the file does not name. It holds 3 reactions and 2 genes.
The model file names no subsystems; reactions are grouped by the subsystem or pathway that their identifiers have in BiGG, VMH, KEGG or MetaCyc, so a group may be only a fragment of its pathway.

1. Geranylgeranyltranstransferase (GGTT), EC 2.5.1.81
   Geranylgeranyl diphosphate + Isopentenyl diphosphate → All trans Pentaprenyl diphosphate + Diphosphate  (cytosol)
   Genes: k141_11_231 or k141_85_24

2. Trans pentaprenyltranstransferase (PPTT), EC 2.5.1.-
   Isopentenyl diphosphate + All trans Pentaprenyl diphosphate → All trans Hexaprenyl diphosphate + Diphosphate  (cytosol)
   Genes: k141_85_24

3. MECDPDH4E
   2-C-methyl-D-erythritol 2,4-cyclodiphosphate + Reduced ferredoxin + H+ ⇌ Oxidized ferredoxin + 1-hydroxy-2-methyl-2-(E)-butenyl 4-diphosphate + H2O  (cytosol)